Pathway: Nitrogen cycle - Deinococcus taeanensis
KEGG pathway dtae01310
Organism: Deinococcus taeanensis (Prokaryotes > Bacteria > Deinococcota > Deinococcus)
Genes are placed on KEGG's reference pathway by orthology. The organism may not use every step.
Class: Pathway map

This map is essentially the same as map00910 Nitrogen metabolism, but an emphasis here is how chemical compounds are transformed as a biogeochemical cycle and how different microorganisms are involved in specific transformation processes represented by KEGG module M numbers. They include: nitrogen fixation of converting atmospheric nitrogen to ammonia by diazotrophs, such as Rhizobium and Klebsiella, nitrification or oxidation of ammonia to nitrite and nitrate by denitrifying bacteria, such as Nitrosospira, denitrification or reduction of nitrate ultimately to molecular nitrogen by denitrifying bacteria, such as Pseudomonas, dissimilatory nitrate reduction from nitrate to ammonia by many bacteria including Enterobacteria, and annamox or anaerobic ammonium oxidation for conversion of nitrite and ammonium ion directly to molecular nitrogen by certain Planctomycetota. In the nitrogen cycle, eukaryotes are involved only in the energy-consuming assimilatory nitrate reduction. More details of organism groups responsible for each transformation step can be viewed from Taxonomy mapping.

Assimilatory nitrate reduction, nitrate => ammonia (module M00531, partly present):
Step 1: Nitrate => Nitrite. Nitrite + Acceptor + H2O <=> Nitrate + Reduced acceptor (R00798, EC 1.7.99.-). Catalysed by assimilatory nitrate reductase catalytic subunit: LAJ19_18690.
Step 2: Nitrite => Ammonia. Ammonia + 3 NAD+ + 2 H2O <=> Nitrite + 3 NADH + 3 H+ (R00787, EC 1.7.1.15). Catalysed by nitrite reductase (NADH) large subunit: nirB (LAJ19_18695); nitrite reductase (NADH) small subunit: nirD (LAJ19_18700).
